AGORA2 Helicobacter pylori Hp238: genome-scale metabolic model of Helicobacter pylori Hp238 (version 2.01)
AGORA2 reconstructs the metabolism of human-associated microbes: drafts from KBase/ModelSEED refined with the DEMETER pipeline (Heinken et al. 2023, PMID 36658342).

The model has 1017 reactions, 967 metabolites and 366 genes. Metabolites by compartment: cytoplasm 769, extracellular 99, periplasm 99.
Reactions are grouped by the subsystem they have in other AGORA2 strains.

Subsystems (reactions, genes):
- Transport, periplasmatic: 203, 0
- Glycerophospholipid metabolism: 123, 11
- Exchange/demand reaction: 109, 92
- Fatty acid synthesis: 99, 5
- Nucleotide interconversion: 38, 14
- Cell wall biosynthesis: 31, 15
- Lipopolysaccharide biosynthesis: 31, 13
- Folate metabolism: 21, 11
- Glycolysis/gluconeogenesis: 20, 14
- Ubiquinone and other terpenoid-quinone biosynthesis: 18, 0
- Peptide metabolism: 18, 4
- Pentose phosphate pathway: 18, 10
- Arginine and proline metabolism: 17, 13
- Citric acid cycle: 15, 10
- Terpenoid backbone biosynthesis: 13, 6
- Valine, leucine, and isoleucine metabolism: 12, 5
- Purine synthesis: 11, 2
- NAD metabolism: 11, 6
- Vitamin B12 metabolism: 10, 1
- CoA synthesis: 10, 8
- Vitamin B2 metabolism: 10, 8
- Glycine, serine, alanine, and threonine metabolism: 10, 9
- Pyrimidine synthesis: 10, 12
- Tryptophan metabolism: 9, 9
- Lysine metabolism: 9, 5
- Fatty acid oxidation: 8, 4
- Alanine and aspartate metabolism: 8, 6
- Phenylalanine metabolism: 8, 7
- Heme synthesis: 8, 7
- Methionine and cysteine metabolism: 8, 7
- Biotin metabolism: 7, 10
- Vitamin B6 metabolism: 6, 6
- Glutathione metabolism: 6, 5
- Pyruvate metabolism: 6, 10
- Aminosugar metabolism: 6, 6
- Fructose and mannose metabolism: 6, 5
- Thiamine metabolism: 6, 7
- Purine catabolism: 6, 2
- Respiration: 5, 4
- Glutamate metabolism: 5, 4
- Unassigned: 4, 2
- Propanoate metabolism: 3, 3
- Urea cycle: 3, 2
- Tetrahydrobiopterin metabolism: 3, 4
- Cholesterol metabolism: 3, 2
- Tyrosine metabolism: 3, 2
- ROS detoxification: 3, 5
- Nucleotide salvage pathway: 2, 2
- Pyrimidine catabolism: 2, 2
- Nucleotide sugar metabolism: 2, 0
- Galactose metabolism: 2, 2
- tRNA Charging: 2, 2
- Benzoate degradation: 1, 1
- Beta-alanine metabolism: 1, 1
- Aminobenzoate degradation: 1, 1
- Transport, extracellular: 1, 0
- Miscellaneous: 1, 2
- Histidine metabolism: 1, 1
- Oxidative phosphorylation: 1, 1
- Others: 1, 1
- Sulfur metabolism: 1, 1
- Reactions with no subsystem: 1, 0